Vitamin B2 metabolism in Staphylococcus aureus M0467
Subsystem of AGORA2 Staphylococcus aureus M0467, a genome-scale metabolic model of Staphylococcus aureus M0467, version 2.01. It holds 14 reactions and 13 genes.

1. 3,4-Dihydroxy-2-butanone-4-phosphate synthase (DB4PS), EC 4.1.99.12
   D-ribulose 5-phosphate(2-) → 3,4-dihydroxy-2-butanone 4-phosphate + Formate + H+  (cytosol)
   Genes: 1157031.3.863_6.peg

2. riboflavin synthase (RBFSa), EC 2.5.1.9
   4-(1-D-Ribitylamino)-5-aminouracil + 3,4-dihydroxy-2-butanone 4-phosphate → 6,7-Dimethyl-8-(1-D-ribityl)lumazine + 2 H2O + phosphate  (cytosol)
   Genes: 1157031.3.862_8.peg

3. riboflavin synthase (RBFSb), EC 2.5.1.9
   2 6,7-Dimethyl-8-(1-D-ribityl)lumazine → 4-(1-D-Ribitylamino)-5-aminouracil + Riboflavin  (cytosol)
   Genes: 1157031.3.864_10.peg

4. Riboflavin Kinase (RBFK), EC 2.7.1.26
   ATP + Riboflavin → ADP + FMN + H+  (cytosol)
   Genes: 1157031.3.369_17_19.peg

5. FMN Adenylyltransferase (FMNAT), EC 2.7.7.2
   ATP + FMN + H+ → FAD + Diphosphate  (cytosol)
   Genes: 1157031.3.369_17_19.peg

6. FMN reductase (FMNRx), EC 1.5.1.29
   FMN + H+ + NADH → Reduced FMN + NAD+  (cytosol)
   Genes: U15_RS14735

7. diaminohydroxyphosphoribosylaminopryrimidine deaminase (25drapp) (DHPPDA2), EC 3.5.4.26
   2,5-Diamino-6-(ribosylamino)-4-(3H)-pyrimidinone 5-phosphate + H2O + H+ → 5-Amino-6-(5-phosphoribosylamino)uracil + Ammonium  (cytosol)
   Genes: 1157031.3.865_2_5.peg

8. 5-amino-6-(5-phosphoribosylamino)uracil reductase (APRAUR), EC 1.1.1.193
   5-Amino-6-(5-phosphoribosylamino)uracil + H+ + NADPH → 5-Amino-6-(5-phosphoribitylamino)uracil + NADP+  (cytosol)
   Genes: 1157031.3.865_2_5.peg

9. pyrimidine phosphatase (PMDPHT), EC 3.1.3.-
   5-Amino-6-(5-phosphoribitylamino)uracil + H2O → 4-(1-D-Ribitylamino)-5-aminouracil + phosphate  (cytosol)
   Genes: 1157031.3.65.peg

10. Ferroxidase (FERO), EC 1.16.3.1
   4 Fe2+ + 4 H+ + O2 → 4 Fe3+ + 2 H2O  (cytosol)
   Genes: U15_RS10335

11. GTP cyclohydrolase II (GTPCII), EC 3.5.4.25
   GTP + 3 H2O → 2,5-Diamino-6-hydroxy-4-(5-phosphoribosylamino)-pyrimidine + Formate + 2 H+ + Diphosphate  (cytosol)
   Genes: 1157031.3.863_6.peg

12. diaminohydroxyphosphoribosylaminopyrimidine deaminase (DHPPDA), EC 3.5.4.26
   2,5-Diamino-6-hydroxy-4-(5-phosphoribosylamino)-pyrimidine + H2O + H+ → 5-Amino-6-(5-phosphoribosylamino)uracil + Ammonium  (cytosol)
   Genes: U15_RS08245 and U15_RS08245

13. GTP diphosphokinase (GTPDPK), EC 2.7.6.5
   ATP + GTP → AMP + Guanosine 3-diphosphate 5-triphosphate + H+  (cytosol)
   Genes: U15_RS07605 or (U15_RS04515 or U15_RS12130)

14. 5-Nucleotidase (dTMP) (NTD5_a), EC 3.1.3.35, 3.1.3.5, 3.1.3.89
   H2O + NMN → phosphate + N-Ribosylnicotinamide  (cytosol)
   Genes: U15_RS13270

Genes: 1157031.3.865_2_5.peg, 1157031.3.863_6.peg, U15_RS08245, U15_RS10335, 1157031.3.369_17_19.peg, U15_RS14735, U15_RS07605, U15_RS04515, U15_RS12130, U15_RS13270, 1157031.3.65.peg, 1157031.3.862_8.peg, 1157031.3.864_10.peg